Biotin metabolism in Maricaulis maris (strain MCS10)
Subsystem of Path2Models BMID000000141864, a genome-scale metabolic model of Maricaulis maris (strain MCS10). It holds 16 reactions and 13 genes.
The model assigns no subsystems; reactions are grouped by the KEGG pathway of their KEGG reaction, so a group may be only a fragment of its pathway. Arrows are two-way because the pipeline did not curate directions.

1. Biotinyl-5'-AMP:apo-[carboxylase] ligase (AMP-forming), EC 6.3.4.10, 6.3.4.11, 6.3.4.15, 6.3.4.9
   H(+) + AMP + Holo-[carboxylase] <-> biotinyl-5'-AMP + Apo-[carboxylase]  (intracellular)
   Genes: Mmar10_1369

2. biotin:CoA ligase (AMP-forming), EC 6.2.1.11, 6.3.4.10, 6.3.4.11, 6.3.4.15, 6.3.4.9
   H(+) + ATP + biotin <-> diphosphate(3-) + biotinyl-5'-AMP  (intracellular)
   Genes: Mmar10_1369

3. 6-Carboxyhyxanoate:CoA ligase (AMP-forming), EC 6.2.1.14
   diphosphate(3-) + AMP + pimeloyl-CoA(5-) <-> CoA + pimelate(2-) + ATP  (intracellular)
   Genes: MetaCyc_GHNB_1372_MONOMER

4. dethiobiotin:sulfur sulfurtransferase, EC 2.8.1.6
   2 H(+) + dethiobiotin(1-) + 2 S-adenosyl-L-methionine + 2 e(-) + a sulfur acceptor <-> biotin + 2 5'-deoxyadenosine + 2 L-methionine zwitterion  (intracellular)
   Genes: Mmar10_0058

5. 7,8-Diaminononanoate:carbon-dioxide cyclo-ligase, EC 6.3.3.3
   3 H(+) + dethiobiotin(1-) + ADP + phosphate <-> 7,8-diaminononanoate cation + CO(2) + ATP  (intracellular)
   Genes: Mmar10_1345 or MetaCyc_GHNB_1371_MONOMER

6. 6-Carboxyhexanoyl-CoA:L-alanine C-carboxyhexanoyltransferase (decarboxylating), EC 2.3.1.47
   H(+) + L-alanine zwitterion + pimeloyl-CoA(5-) <-> 8-amino-7-oxononanoic acid zwitterion + CoA + CO(2)  (intracellular)
   Genes: Mmar10_1346 or MetaCyc_GHNB_1372_MONOMER

7. S-Adenosyl-L-methionine:8-amino-7-oxononanoate aminotransferase, EC 2.6.1.62
   8-amino-7-oxononanoic acid zwitterion + S-adenosyl-L-methionine <-> 7,8-diaminononanoate cation + S-adenosyl-4-methylthio-2-oxobutanoate  (intracellular)
   Genes: Mmar10_1347 or MetaCyc_GHNB_1373_MONOMER

8. RXN-11484.c, EC 2.3.1.47
   8-amino-7-oxononanoic acid zwitterion + CO(2) + holo-[acyl-carrier protein] <-> Pimelyl-[acyl-carrier protein] + L-alanine zwitterion  (intracellular)
   Genes: Mmar10_1346

9. glutaryl-[acp]-methyl-ester:malonyl-[acyl-carrier protein] C-acyltransferase (decarboxylating), EC 2.3.1.179, 2.3.1.41
   CO(2) + holo-[acyl-carrier protein] + 3-Ketopimeloyl-[acp] methyl ester <-> carboxyacetyl-[acyl-carrier protein] + Glutaryl-[acp] methyl ester  (intracellular)
   Genes: Mmar10_3059 or Mmar10_1217

10. glutaryl-[acp]-methyl-ester:NADP+ oxidoreductase, EC 1.3.1.10
   H(+) + NADPH + Enoylglutaryl-[acp] methyl ester <-> NADP(+) + Glutaryl-[acp] methyl ester  (intracellular)
   Genes: Mmar10_3058

11. 3-hydroxyglutaryl-[acp]-methyl-ester:NADP+ oxidoreductase, EC 1.1.1.100
   H(+) + NADPH + 3-Ketoglutaryl-[acp] methyl ester <-> NADP(+) + 3-Hydroxyglutaryl-[acp] methyl ester  (intracellular)
   Genes: Mmar10_1215

12. 3-hydroxyglutaryl-[acp]-methyl-ester hydro-lyase, EC 4.2.1.59
   H2O + Enoylglutaryl-[acp] methyl ester <-> 3-Hydroxyglutaryl-[acp] methyl ester  (intracellular)
   Genes: Mmar10_1391

13. 3-hydroxypimeloyl-[acp]-methyl-ester:NADP+ oxidoreductase, EC 1.1.1.100
   H(+) + NADPH + 3-Ketopimeloyl-[acp] methyl ester <-> NADP(+) + 3-Hydroxypimeloyl-[acp] methyl ester  (intracellular)
   Genes: Mmar10_1215

14. 3-hydroxypimeloyl-[acp]-methyl-ester hydro-lyase, EC 4.2.1.59
   H2O + Enoylpimeloyl-[acp] methyl ester <-> 3-Hydroxypimeloyl-[acp] methyl ester  (intracellular)
   Genes: Mmar10_1391

15. pimelyl-[acyl-carrier protein]-methyl-ester:NADP+ oxidoreductase, EC 1.3.1.10
   H(+) + NADPH + Enoylpimeloyl-[acp] methyl ester <-> Pimelyl-[acyl-carrier protein] methyl ester + NADP(+)  (intracellular)
   Genes: Mmar10_3058

16. malonyl-[acyl-carrier protein]-methyl-ester:malonyl-[acyl-carrier protein] C-acyltransferase, EC 2.3.1.179, 2.3.1.41
   CO(2) + holo-[acyl-carrier protein] + 3-Ketoglutaryl-[acp] methyl ester <-> carboxyacetyl-[acyl-carrier protein] + Malonyl-[acp] methyl ester  (intracellular)
   Genes: Mmar10_3059 or Mmar10_1217